One subsystem of 52226.0 (lanl/friendlyNets), a genome-scale metabolic model of Mitsuokella multacida: 3 reactions and 6 genes.
The model file names no subsystems; reactions are grouped by the subsystem or pathway that their identifiers have in BiGG, VMH, KEGG or MetaCyc, so a group may be only a fragment of its pathway.

- Butanal + NADH + H+ ⇌ n-Butanol + NAD in the cytosol. rxn02527 (EC 1.1.1.-), encoded by WP_270347809.1 or WP_118175218.1.
- Acetoacetate + ATP + CoA → Acetoacetyl-CoA + PPi + AMP + H+ in the cytosol. Acetoacetate:CoA ligase (AMP-forming) (EC 6.2.1.16), encoded by WP_270348074.1 or WP_118175945.1 or WP_270348141.1.
- (2S)-2-hydroxy-2-methyl-3-oxobutanoate + H+ → (-)-acetoin + CO2 in the cytosol. (S)-2-Hydroxy-2-methyl-3-oxobutanoate carboxy-lyase (EC 4.1.1.5), encoded by WP_118176239.1.

Genes: WP_270347809.1, WP_118175218.1, WP_270348074.1, WP_118175945.1, WP_270348141.1, WP_118176239.1

Subsystem: Butanoate metabolism